Cardiolipin Biosynthesis CL(18:1(9Z)/22:5(7Z,10Z,13Z,16Z,19Z)/22:5(7Z,10Z,13Z,16Z,19Z)/18:1(9Z)) (SMP0029226, PW030103)

Organism: Homo sapiens
Category: Metabolic

Description
Cardiolipin (CL) is an important component of the inner mitochondrial membrane where it constitutes about 20% of the total lipid composition. It is essential for the optimal function of numerous enzymes that are involved in mitochondrial energy metabolism. (Wikipedia) Cardiolipin biosynthesis occurs mainly in the mitochondria, but there also exists an alternative synthesis route for CDP-diacylglycerol that takes place in the endoplasmic reticulum. This second route may supplement this pathway. All membrane-localized enzymes are coloured dark green in the image. First, dihydroxyacetone phosphate (or glycerone phosphate) from glycolysis is used by the cytosolic enzyme glycerol-3-phosphate dehydrogenase [NAD(+)] to synthesize sn-glycerol 3-phosphate. Second, the mitochondrial outer membrane enzyme glycerol-3-phosphate acyltransferase esterifies an acyl-group to the sn-1 position of sn-glycerol 3-phosphate to form 1-acyl-sn-glycerol 3-phosphate (lysophosphatidic acid or LPA). Third, the enzyme 1-acyl-sn-glycerol-3-phosphate acyltransferase converts LPA into phosphatidic acid (PA or 1,2-diacyl-sn-glycerol 3-phosphate) by esterifying an acyl-group to the sn-2 position of the glycerol backbone. PA is then transferred to the inner mitochondrial membrane to continue cardiolipin synthesis. Fourth, magnesium-dependent phosphatidate cytidylyltransferase catalyzes the conversion of PA into CDP-diacylglycerol. Fifth, CDP-diacylglycerol--glycerol-3-phosphate 3-phosphatidyltransferase synthesizes phosphatidylglycerophosphate (PGP). Sixth, phosphatidylglycerophosphatase and protein-tyrosine phosphatase dephosphorylates PGP to form phosphatidylglycerol (PG). Last, cardiolipin synthase catalyzes the synthesis of cardiolipin by transferring a phosphatidyl group from a second CDP-diacylglycerol to PG. It requires a divalent metal cation cofactor.

Proteins
Phosphatidate cytidylyltransferase 2 (CDS2, O95674); Cardiolipin synthase (CRLS1, Q9UJA2); CDP-diacylglycerol--glycerol-3-phosphate 3-phosphatidyltransferase, mitochondrial (PGS1, Q32NB8); Glycerol-3-phosphate acyltransferase 1, mitochondrial (GPAM, Q9HCL2); Glycerol-3-phosphate dehydrogenase [NAD(+)], cytoplasmic (GPD1, P21695); Phosphatidylglycerophosphatase and protein-tyrosine phosphatase 1 (PTPMT1, Q8WUK0); 1-acyl-sn-glycerol-3-phosphate acyltransferase epsilon (AGPAT5, Q9NUQ2)

Metabolites
CDP-DG(18:1(9Z)/22:5(7Z,10Z,13Z,16Z,19Z)); CDP-DG(22:5(7Z,10Z,13Z,16Z,19Z)/18:1(9Z)); CL(18:1(9Z)/22:5(7Z,10Z,13Z,16Z,19Z)/22:5(7Z,10Z,13Z,16Z,19Z)/18:1(9Z)); Clupanodonoyl-CoA; Coenzyme A; Cytidine monophosphate; Cytidine triphosphate; Dihydroxyacetone phosphate; Glycerol 3-phosphate; Hydrogen Ion; LPA(18:1(9Z)/0:0); NAD; NADH; Oleoyl-CoA; PA(18:1(9Z)/22:5(7Z,10Z,13Z,16Z,19Z)); PG(18:1(9Z)/22:5(7Z,10Z,13Z,16Z,19Z)); PGP(18:1(9Z)/22:5(7Z,10Z,13Z,16Z,19Z)); Phosphate; Pyrophosphate; Water

Steps
1. NADH + Dihydroxyacetone phosphate + Hydrogen Ion => NAD + Glycerol 3-phosphate; catalysed by Glycerol-3-phosphate dehydrogenase [NAD(+)], cytoplasmic (GPD1)
2. Oleoyl-CoA + Glycerol 3-phosphate => Coenzyme A + LPA(18:1(9Z)/0:0); catalysed by Glycerol-3-phosphate acyltransferase 1, mitochondrial (GPAM)
3. Clupanodonoyl-CoA + LPA(18:1(9Z)/0:0) => Coenzyme A + PA(18:1(9Z)/22:5(7Z,10Z,13Z,16Z,19Z)); catalysed by 1-acyl-sn-glycerol-3-phosphate acyltransferase epsilon (AGPAT5)
4. Cytidine triphosphate + PA(18:1(9Z)/22:5(7Z,10Z,13Z,16Z,19Z)) => CDP-DG(18:1(9Z)/22:5(7Z,10Z,13Z,16Z,19Z)) + Pyrophosphate; catalysed by Phosphatidate cytidylyltransferase 2 (CDS2); EC 2.7.7.41
5. CDP-DG(18:1(9Z)/22:5(7Z,10Z,13Z,16Z,19Z)) + Glycerol 3-phosphate => Cytidine monophosphate + PGP(18:1(9Z)/22:5(7Z,10Z,13Z,16Z,19Z)); catalysed by CDP-diacylglycerol--glycerol-3-phosphate 3-phosphatidyltransferase, mitochondrial (PGS1); EC 2.7.8.5
6. Water + PGP(18:1(9Z)/22:5(7Z,10Z,13Z,16Z,19Z)) => PG(18:1(9Z)/22:5(7Z,10Z,13Z,16Z,19Z)) + Phosphate; catalysed by Phosphatidylglycerophosphatase and protein-tyrosine phosphatase 1 (PTPMT1)
7. CDP-DG(22:5(7Z,10Z,13Z,16Z,19Z)/18:1(9Z)) + PG(18:1(9Z)/22:5(7Z,10Z,13Z,16Z,19Z)) => Cytidine monophosphate + CL(18:1(9Z)/22:5(7Z,10Z,13Z,16Z,19Z)/22:5(7Z,10Z,13Z,16Z,19Z)/18:1(9Z)); catalysed by Cardiolipin synthase (CRLS1)

Linked pathways
Glycolysis via Dihydroxyacetone phosphate

References
PMID 16678169, PMID 21173190, PMID 22409430, PMID 18238778, PMID 16460752, PMID 24549054, PMID 7772607, PMID 14702039, PMID 17974005